Pathway: Monobactam biosynthesis - Synechococcus elongatus UTEX 2973
KEGG pathway syu00261
Organism: Synechococcus elongatus UTEX 2973 (Prokaryotes > Bacteria > Cyanobacteriota > Synechococcus)
Genes are placed on KEGG's reference pathway by orthology. The organism may not use every step.
Class: Metabolism > Biosynthesis of other secondary metabolites

Monobactams are beta-lactam antibiotics containing a monocyclic beta-lactam nucleus, which is structurally different from penicillin and cephalosporin core structures with another fused ring. This diagram shows biosynthesis of nocardicin A, a naturally occurring monobactam, via the pentapeptide formed by condensation of L-4-hydroxyphenylglycine (L-pHPG), L-arginine and L-serine. Other naturally occurring monobactams are also shown but the biosynthetic pathway is not yet fully characterized. Sulfazecin and other 3-aminomonobactamic acid derivatives are derived from serine or threonine, and tabtoxinine-beta-lactam is a phytotoxin. Aztreonam, a synthetic monobactam originally isolated as SQ 26,180 from Chromobacterium violaceum, is the first clinically used monobactam.

Reactions
L-Aspartate => 4-Phospho-L-aspartate. ATP + L-Aspartate <=> ADP + 4-Phospho-L-aspartate (R00480, EC 2.7.2.4). Catalysed by aspartate kinase: M744_11695.
Sulfate => Adenylyl sulfate. ATP + Sulfate <=> Diphosphate + Adenylyl sulfate (R00529, EC 2.7.7.4). Catalysed by sulfate adenylyltransferase: sat (M744_01540).
Pyruvate + L-Aspartate 4-semialdehyde => (2S,4S)-4-Hydroxy-2,3,4,5-tetrahydrodipicolinate. L-Aspartate 4-semialdehyde + Pyruvate <=> (2S,4S)-4-Hydroxy-2,3,4,5-tetrahydrodipicolinate + H2O (R10147, EC 4.3.3.7). Catalysed by 4-hydroxy-tetrahydrodipicolinate synthase: M744_07225.
(2S,4S)-4-Hydroxy-2,3,4,5-tetrahydrodipicolinate => 2,3,4,5-Tetrahydrodipicolinate. 2,3,4,5-Tetrahydrodipicolinate + NAD+ + H2O <=> (2S,4S)-4-Hydroxy-2,3,4,5-tetrahydrodipicolinate + NADH + H+ (R04198, EC 1.17.1.8). Catalysed by 4-hydroxy-tetrahydrodipicolinate reductase: M744_05690.
(2S,4S)-4-Hydroxy-2,3,4,5-tetrahydrodipicolinate => 2,3,4,5-Tetrahydrodipicolinate. 2,3,4,5-Tetrahydrodipicolinate + NADP+ + H2O <=> (2S,4S)-4-Hydroxy-2,3,4,5-tetrahydrodipicolinate + NADPH + H+ (R04199, EC 1.17.1.8). Catalysed by 4-hydroxy-tetrahydrodipicolinate reductase: M744_05690.

Other genes on the map
M744_07220: aspartate-semialdehyde dehydrogenase [K00133; EC 1.2.1.11]
